One subsystem of BiGGr 562_50637, a genome-scale metabolic model of Escherichia coli (genome 562.50637): 72 reactions and 47 genes.
The model file names no subsystems; reactions are grouped by the subsystem or pathway that their identifiers have in BiGG, VMH, KEGG or MetaCyc, so a group may be only a fragment of its pathway.

1. sedoheptulose 7-phosphate isomerase, EC 5.3.1.28
   sedoheptulose 7-phosphate(2-) -> D-glycero-D-manno-heptose 7-phosphate(2-)  (cytosol)
   Genes: BPFPEAIK_02210

2. D-glycero-D-manno-heptose 7-phosphate kinase
   ATP(4-) + D-glycero-D-manno-heptose 7-phosphate(2-) -> ADP(3-) + D-glycero-beta-D-manno-heptose 1,7-bisphosphate(4-) + hydron  (cytosol)
   Genes: BPFPEAIK_06437

3. D-glycero-D-manno-heptose 1,7-bisphosphate phosphatase
   D-glycero-beta-D-manno-heptose 1,7-bisphosphate(4-) + H2O -> D-glycero-beta-D-manno-heptose 1-phosphate(2-) + phosphate  (cytosol)
   Genes: BPFPEAIK_02160

4. D-glycero-D-manno-hepose 1-phosphate adenyltransferase, EC 2.7.7.70
   ATP(4-) + D-glycero-beta-D-manno-heptose 1-phosphate(2-) + hydron -> ADP-D-glycero-beta-D-manno-heptose(2-) + diphosphate(3-)  (cytosol)
   Genes: BPFPEAIK_06437

5. ADP-D-glycero-D-manno-heptose epimerase, EC 5.1.3.20
   ADP-D-glycero-beta-D-manno-heptose(2-) -> ADP-L-glycero-beta-D-manno-heptose(2-)  (cytosol)
   Genes: BPFPEAIK_00666

6. heptosyltransferase I (LPS core synthesis), EC 2.4
   ADP-L-glycero-beta-D-manno-heptose(2-) + (Kdo)2-lipid A(6-) (E. coli) -> ADP(3-) + hydron + heptosyl-(KDO)2-lipid A(6-)  (cytosol)
   Genes: BPFPEAIK_00668

7. Heptosyltransferase II (LPS core synthesis)
   ADP-L-glycero-beta-D-manno-heptose(2-) + heptosyl-(KDO)2-lipid A(6-) -> Heptosyl-heptosyl-kdo2-lipidA + ADP(3-) + hydron  (cytosol)
   Genes: BPFPEAIK_00667

8. LPS heptose kinase I (LPS core synthesis)
   Heptosyl-heptosyl-kdo2-lipidA + ATP(4-) -> Phospho-heptosyl-heptosyl-kdo2-lipidA + ADP(3-) + hydron  (cytosol)
   Genes: BPFPEAIK_00678

9. Heptosyltransferase III (LPS core synthesis)
   Phospho-heptosyl-heptosyl-kdo2-lipidA + ADP-L-glycero-beta-D-manno-heptose(2-) -> Heptosyl-phospho-heptosyl-heptosyl-kdo2-lipidA + ADP(3-) + hydron  (cytosol)
   Genes: BPFPEAIK_00681 and BPFPEAIK_00682

10. LPS heptose kinase II (LPS core synthesis)
   Heptosyl-phospho-heptosyl-heptosyl-kdo2-lipidA + ATP(4-) -> Phospho-heptosyl-phospho-heptosyl-heptosyl-kdo2-lipidA + ADP(3-) + hydron  (cytosol)
   Genes: GAP

11. 3-deoxy-D-manno-octulosonic acid transferase III (LPS core biosynthesis)
   Phospho-heptosyl-phospho-heptosyl-heptosyl-kdo2-lipidA + CMP-3-deoxy-beta-D-manno-octulosonate(2-) -> Kdo-phospho-heptosyl-phospho-heptosyl-heptosyl-kdo2-lipidA + cytidine 5'-monophosphate(2-) + hydron  (cytosol)
   Genes: GAP

12. Rhamnosyltransferase I (LPS core biosynthesis)
   Kdo-phospho-heptosyl-phospho-heptosyl-heptosyl-kdo2-lipidA + dTDP-6-deoxy-beta-L-mannose(2-) -> Inner core oligosaccharide lipid A (E coli) + dTDP(3-) + hydron  (cytosol)
   Genes: GAP

13. Glucosyltransferase I (LPS core synthesis)
   Inner core oligosaccharide lipid A (E coli) + UDP-alpha-D-glucose(2-) -> Glucosyl-inner core oligosaccharide lipid A + hydron + UDP(3-)  (cytosol)
   Genes: BPFPEAIK_00679

14. Galactosyltransferase I (LPS core synthesis)
   Glucosyl-inner core oligosaccharide lipid A + UDP-alpha-D-glucose(2-) -> Galactosyl-glucosyl-inner core oligosaccharide lipid A + hydron + UDP(3-)  (cytosol)
   Genes: GAP

15. Glucosyltransferase II (LPS core synthesis)
   Galactosyl-glucosyl-inner core oligosaccharide lipid A + UDP-alpha-D-glucose(2-) -> Glucosyl-galactosyl-glucosyl-inner core oligosaccharide lipid A + hydron + UDP(3-)  (cytosol)
   Genes: GAP

16. Glucosyltransferase III (LPS core synthesis)
   Glucosyl-galactosyl-glucosyl-inner core oligosaccharide lipid A + UDP-alpha-D-glucose(2-) -> Glucosyl-glucosyl-galactosyl-glucosyl-inner core oligosaccharide lipid A + hydron + UDP(3-)  (cytosol)
   Genes: GAP

17. Heptosyltransferase IV (LPS core synthesis)
   Glucosyl-glucosyl-galactosyl-glucosyl-inner core oligosaccharide lipid A + ADP-L-glycero-beta-D-manno-heptose(2-) -> Core oligosaccharide lipid A + ADP(3-) + hydron  (cytosol)
   Genes: GAP

18. Core oligosaccharide lipid A transport via ABC system (periplasm)
   Core oligosaccharide lipid A [cytosol] + ATP(4-) [cytosol] + H2O [cytosol] -> Core oligosaccharide lipid A [periplasm] + ADP(3-) [cytosol] + hydron [cytosol] + phosphate [cytosol]
   Genes: BPFPEAIK_03158

19. 4-amino-4-deoxy-L-arabinotransferase (LPS lipid A modification, periplasmic face of membrane))
   Core oligosaccharide lipid A + Undecaprenyl phosphate-4-amino-4-deoxy-L-arabinose -> 4-Amino-4-deoxy-L-arabinose modified core oligosaccharide lipid A + ditrans,polycis-undecaprenyl phosphate(2-)  (periplasm)
   Genes: BPFPEAIK_05193

20. Arabinose modified core oligosaccharide lipid A transport via ABC system (periplasm to extracellular)
   4-Amino-4-deoxy-L-arabinose modified core oligosaccharide lipid A [periplasm] + ATP(4-) [cytosol] + H2O [cytosol] -> 4-Amino-4-deoxy-L-arabinose modified core oligosaccharide lipid A [extracellular space] + ADP(3-) [cytosol] + hydron [cytosol] + phosphate [cytosol]
   Genes: BPFPEAIK_01703 and BPFPEAIK_01700 and BPFPEAIK_00069 and BPFPEAIK_00071 and BPFPEAIK_00070 and BPFPEAIK_01942 and BPFPEAIK_02748

21. undecaprenyl phosphate transport (cytoplasm to periplasm)
   ditrans,polycis-undecaprenyl phosphate(2-) [periplasm] -> ditrans,polycis-undecaprenyl phosphate(2-) [cytosol]

22. Undecaprenyl phosphate-L-Ara4FN transferase
   ditrans,polycis-undecaprenyl phosphate(2-) + UDP-4-deoxy-4-formamido-beta-L-arabinopyranose(2-) -> Undecaprenyl phosphate-4-amino-4-formyl-L-arabinose + UDP(3-)  (cytosol)
   Genes: BPFPEAIK_05188

23. Undecaprenyl phosphate-L-Ara4FN formylase
   Undecaprenyl phosphate-4-amino-4-formyl-L-arabinose + H2O -> Undecaprenyl phosphate-4-amino-4-deoxy-L-arabinose + formate  (cytosol)
   Genes: BPFPEAIK_05191

24. Transport (cytoplasm to periplasm)
   Undecaprenyl phosphate-4-amino-4-deoxy-L-arabinose [cytosol] -> Undecaprenyl phosphate-4-amino-4-deoxy-L-arabinose [periplasm]
   Genes: BPFPEAIK_05195 and BPFPEAIK_05194

25. Lipid A core kinase (periplasm)
   Core oligosaccharide lipid A + ditrans,polycis-undecaprenyl diphosphate(3-) -> Core oligosaccharide lipid A diphosphate + ditrans,polycis-undecaprenyl phosphate(2-)  (periplasm)
   Genes: BPFPEAIK_05071

26. Core oligosaccharide lipid A diphosphate transport via ABC system (periplasm to extracellular)
   Core oligosaccharide lipid A diphosphate [periplasm] + ATP(4-) [cytosol] + H2O [cytosol] -> Core oligosaccharide lipid A diphosphate [extracellular space] + ADP(3-) [cytosol] + hydron [cytosol] + phosphate [cytosol]
   Genes: BPFPEAIK_01703 and BPFPEAIK_01700 and BPFPEAIK_00069 and BPFPEAIK_00071 and BPFPEAIK_00070 and BPFPEAIK_01942 and BPFPEAIK_02748

27. Core oligosaccharide lipid A transport via ABC system (periplasm to extracellular)
   Core oligosaccharide lipid A [periplasm] + ATP(4-) [cytosol] + H2O [cytosol] -> Core oligosaccharide lipid A [extracellular space] + ADP(3-) [cytosol] + hydron [cytosol] + phosphate [cytosol]
   Genes: BPFPEAIK_02748 and BPFPEAIK_00070 and BPFPEAIK_01703 and BPFPEAIK_00071 and BPFPEAIK_00069 and BPFPEAIK_01942 and BPFPEAIK_01700

28. Core oligosaccharide lipid A:hexadecanoate transferase (n-C16:0) (extracellular membrane)
   Core oligosaccharide lipid A + hydron + hexadecanoate -> Hepta-acylated core oligosaccharide lipid A (E. coli) + H2O  (extracellular space)
   Genes: BPFPEAIK_02724

29. O16 anitgen (x4) ligase (periplasm)
   Core oligosaccharide lipid A + (O16 antigen)x4 undecaprenyl diphosphate -> (O16 antigen)x4 core oligosaccharide lipid A + hydron + ditrans,polycis-undecaprenyl diphosphate(3-)  (periplasm)
   Genes: GAP

30. O16 antigen (x4) core oligosaccharide lipid A transport via ABC system (periplasm to extracellular)
   (O16 antigen)x4 core oligosaccharide lipid A [periplasm] + ATP(4-) [cytosol] + H2O [cytosol] -> (O16 antigen)x4 core oligosaccharide lipid A [extracellular space] + ADP(3-) [cytosol] + hydron [cytosol] + phosphate [cytosol]
   Genes: BPFPEAIK_01703 and BPFPEAIK_01700 and BPFPEAIK_00069 and BPFPEAIK_00071 and BPFPEAIK_00070 and BPFPEAIK_01942 and BPFPEAIK_02748

31. Enterobacterial common antigen (x4) O-antigen ligase (periplasm)
   Core oligosaccharide lipid A + (enterobacterial common antigen)x4 undecaprenyl-diphosphate -> (enterobacterial common antigen)x4 core oligosaccharide lipid A + hydron + ditrans,polycis-undecaprenyl diphosphate(3-)  (periplasm)
   Genes: GAP

32. Enterobacterial common antigen (x4) core oligosaccharide lipid A transport via ABC system (periplasm to extracellular)
   (enterobacterial common antigen)x4 core oligosaccharide lipid A [periplasm] + ATP(4-) [cytosol] + H2O [cytosol] -> (enterobacterial common antigen)x4 core oligosaccharide lipid A [extracellular space] + ADP(3-) [cytosol] + hydron [cytosol] + phosphate [cytosol]
   Genes: BPFPEAIK_01703 and BPFPEAIK_01700 and BPFPEAIK_00069 and BPFPEAIK_00071 and BPFPEAIK_00070 and BPFPEAIK_01942 and BPFPEAIK_02748

33. 3-deoxy -D-manno-octulosonic -acid 8-phosphate synthase, EC 2.5.1.55
   aldehydo-D-arabinose 5-phosphate(2-) + H2O + phosphonatoenolpyruvate -> 3-deoxy-alpha-D-manno-2-octulosonate-8-phosphate(3-) + phosphate  (cytosol)
   Genes: BPFPEAIK_03722

34. 3-deoxy-manno-octulosonate-8-phosphatase, EC 3.1.3.45
   H2O + 3-deoxy-alpha-D-manno-2-octulosonate-8-phosphate(3-) -> 3-deoxy-alpha-D-manno-oct-2-ulosonate + phosphate  (cytosol)
   Genes: BPFPEAIK_00068

35. 3-deoxy-manno-octulosonate cytidylyltransferase, EC 2.7.7.38
   CTP(4-) + 3-deoxy-alpha-D-manno-oct-2-ulosonate -> CMP-3-deoxy-beta-D-manno-octulosonate(2-) + diphosphate(3-)  (cytosol)
   Genes: BPFPEAIK_03163

36. 3-deoxy-D-manno-octulosonic acid transferase, EC 2.4.99.12
   CMP-3-deoxy-beta-D-manno-octulosonate(2-) + lipid IVA(4-) -> cytidine 5'-monophosphate(2-) + hydron + (KDO)-lipid IVA(5-)  (cytosol)
   Genes: BPFPEAIK_00683

37. 3-deoxy-D-manno-octulosonic acid transferase, EC 2.4.99.13
   CMP-3-deoxy-beta-D-manno-octulosonate(2-) + (KDO)-lipid IVA(5-) -> cytidine 5'-monophosphate(2-) + hydron + (KDO)2-lipid IVA(6-)  (cytosol)
   Genes: BPFPEAIK_00683

38. Endotoxin Synthesis (lauroyl transferase)
   Dodecanoyl-ACP (n-C12:0ACP) + (KDO)2-lipid IVA(6-) -> Acyl carrier protein + KDO(2)-lipid IV(A) with laurate  (cytosol)
   Genes: BPFPEAIK_03446

39. UDP-N-acetylglucosamine acyltransferase
   (R)-3-Hydroxytetradecanoyl-[acyl-carrier protein] + UDP-N-acetyl-alpha-D-glucosamine(2-) <-> Acyl carrier protein + UDP-3-O-[(3R)-3-hydroxytetradecanoyl]-N-acetylglucosamine(2-)  (cytosol)
   Genes: BPFPEAIK_03490 and BPFPEAIK_02128

40. UDP-3-O-acetylglucosamine deacetylase, EC 3.5.1.108
   H2O + UDP-3-O-[(3R)-3-hydroxytetradecanoyl]-N-acetylglucosamine(2-) -> acetate + UDP-3-O-[(3R)-3-hydroxytetradecanoyl]-alpha-D-glucosamine(1-)  (cytosol)
   Genes: BPFPEAIK_02008

41. UDP-3-O-(3-hydroxymyristoyl)glucosamine acyltransferase
   (R)-3-Hydroxytetradecanoyl-[acyl-carrier protein] + UDP-3-O-[(3R)-3-hydroxytetradecanoyl]-alpha-D-glucosamine(1-) -> Acyl carrier protein + UDP-2,3-bis(3-hydroxytetradecanoyl)glucosamine + hydron  (cytosol)
   Genes: BPFPEAIK_02126

42. UDP-sugar hydrolase
   UDP-2,3-bis(3-hydroxytetradecanoyl)glucosamine + H2O -> 2 hydron + lipid X(2-) + uridine 5'-monophosphate(2-)  (cytosol)
   Genes: BPFPEAIK_02600

43. Lipid A disaccaride synthase
   UDP-2,3-bis(3-hydroxytetradecanoyl)glucosamine + lipid X(2-) -> hydron + 2,3,2',3'-tetrakis(3-hydroxytetradecanoyl)-alpha-D-glucosaminyl-1,6-beta-D-glucosamine 1-phosphate(2-) + UDP(3-)  (cytosol)
   Genes: BPFPEAIK_02129

44. Tetraacyldisaccharide 4'kinase, EC 2.7.1.130
   ATP(4-) + 2,3,2',3'-tetrakis(3-hydroxytetradecanoyl)-alpha-D-glucosaminyl-1,6-beta-D-glucosamine 1-phosphate(2-) -> ADP(3-) + hydron + lipid IVA(4-)  (cytosol)
   Genes: BPFPEAIK_03159

45. Endotoxin Synthesis (myristoyl transferase)
   KDO(2)-lipid IV(A) with laurate + Myristoyl-ACP (n-C14:0ACP) -> Acyl carrier protein + (Kdo)2-lipid A(6-) (E. coli)  (cytosol)
   Genes: BPFPEAIK_04605

46. lipid A transport via ABC system (periplasm)
   ATP(4-) [cytosol] + H2O [cytosol] + (Kdo)2-lipid A(6-) (E. coli) [cytosol] -> ADP(3-) [cytosol] + hydron [cytosol] + (Kdo)2-lipid A(6-) (E. coli) [periplasm] + phosphate [cytosol]
   Genes: BPFPEAIK_03158

47. Phosphoethanolamine transferase (c-C16:1)
   Phosphatidylethanolamine (dihexadec-9enoyl, n-C16:1) + (Kdo)2-lipid A(6-) (E. coli) -> 1,2-di-palmitoleoyl-2-sn-glycerol + Phosphoethanolamine KDO(2)-lipid (A)  (periplasm)
   Genes: BPFPEAIK_00547

48. Phosphoethanolamine lipid A transport via ABC system (periplasm to extracellular)
   Phosphoethanolamine KDO(2)-lipid (A) [periplasm] + ATP(4-) [cytosol] + H2O [cytosol] -> Phosphoethanolamine KDO(2)-lipid (A) [extracellular space] + ADP(3-) [cytosol] + hydron [cytosol] + phosphate [cytosol]
   Genes: BPFPEAIK_01703 and BPFPEAIK_01700 and BPFPEAIK_00069 and BPFPEAIK_00071 and BPFPEAIK_00070 and BPFPEAIK_01942 and BPFPEAIK_02748

49. lipid A transport via ABC system (periplasm to extracellular)
   ATP(4-) [cytosol] + H2O [cytosol] + (Kdo)2-lipid A(6-) (E. coli) [periplasm] -> ADP(3-) [cytosol] + hydron [cytosol] + (Kdo)2-lipid A(6-) (E. coli) [extracellular space] + phosphate [cytosol]
   Genes: BPFPEAIK_01703 and BPFPEAIK_01700 and BPFPEAIK_00069 and BPFPEAIK_00071 and BPFPEAIK_00070 and BPFPEAIK_01942 and BPFPEAIK_02748

50. Lipid A:hexadecanoate transferase (n-C16:0) (extracellular membrane)
   hydron + hexadecanoate + (Kdo)2-lipid A(6-) (E. coli) -> Hepta-acylated KDO(2)-lipid (A) + H2O  (extracellular space)
   Genes: BPFPEAIK_02724

51. Phosphoethanolamine transferase (c-C16:1)
   Phosphatidylethanolamine (dioctadec-11-enoyl, n-C18:1) + (Kdo)2-lipid A(6-) (E. coli) -> 1,2-di-[(11Z)-octadecenoyl]glycerol + Phosphoethanolamine KDO(2)-lipid (A)  (periplasm)
   Genes: BPFPEAIK_00547

52. Endotoxin Synthesis (palmitoleoyl ACP)
   Cis-hexadec-9-enoyl-[acyl-carrier protein] (n-C16:1) + (KDO)2-lipid IVA(6-) -> Acyl carrier protein + KDO(2)-lipid IV(A) with palmitoleoyl  (cytosol)
   Genes: BPFPEAIK_05362

53. Endotoxin Synthesis (myristoyl transferase)
   KDO(2)-lipid IV(A) with palmitoleoyl + Myristoyl-ACP (n-C14:0ACP) -> Acyl carrier protein + Cold adapted KDO(2)-lipid (A)  (cytosol)
   Genes: BPFPEAIK_04605

54. Lipid (cold) A transport via ABC system (periplasm)
   Cold adapted KDO(2)-lipid (A) [cytosol] + ATP(4-) [cytosol] + H2O [cytosol] -> Cold adapted KDO(2)-lipid (A) [periplasm] + ADP(3-) [cytosol] + hydron [cytosol] + phosphate [cytosol]
   Genes: BPFPEAIK_03158

55. Cold lipid A transport via ABC system (periplasm to extracellular)
   Cold adapted KDO(2)-lipid (A) [periplasm] + ATP(4-) [cytosol] + H2O [cytosol] -> Cold adapted KDO(2)-lipid (A) [extracellular space] + ADP(3-) [cytosol] + hydron [cytosol] + phosphate [cytosol]
   Genes: BPFPEAIK_01703 and BPFPEAIK_01700 and BPFPEAIK_00069 and BPFPEAIK_00071 and BPFPEAIK_00070 and BPFPEAIK_01942 and BPFPEAIK_02748

56. enterobacterial common antigen transferase (flippase, cytoplasm to periplasm)
   alpha-D-FucNAc4-(1->4)-beta-D-ManNAcA-(1->4)-D-GlcNAc-undecaprenyl diphosphate(3-) [cytosol] -> alpha-D-FucNAc4-(1->4)-beta-D-ManNAcA-(1->4)-D-GlcNAc-undecaprenyl diphosphate(3-) [periplasm]
   Genes: BPFPEAIK_00940

57. Enterobacterial common antigen polymerase (periplasm)
   2 alpha-D-FucNAc4-(1->4)-beta-D-ManNAcA-(1->4)-D-GlcNAc-undecaprenyl diphosphate(3-) -> (enterobacterial common antigen)x2 undecaprenyl-diphosphate + hydron + ditrans,polycis-undecaprenyl diphosphate(3-)  (periplasm)
   Genes: BPFPEAIK_00930 and BPFPEAIK_00944

58. Enterobacterial common antigen polymerase (periplasm)
   (enterobacterial common antigen)x2 undecaprenyl-diphosphate + alpha-D-FucNAc4-(1->4)-beta-D-ManNAcA-(1->4)-D-GlcNAc-undecaprenyl diphosphate(3-) -> (enterobacterial common antigen)x3 undecaprenyl-diphosphate + hydron + ditrans,polycis-undecaprenyl diphosphate(3-)  (periplasm)
   Genes: BPFPEAIK_00930 and BPFPEAIK_00944

59. Enterobacterial common antigen polymerase (periplasm)
   (enterobacterial common antigen)x3 undecaprenyl-diphosphate + alpha-D-FucNAc4-(1->4)-beta-D-ManNAcA-(1->4)-D-GlcNAc-undecaprenyl diphosphate(3-) -> (enterobacterial common antigen)x4 undecaprenyl-diphosphate + hydron + ditrans,polycis-undecaprenyl diphosphate(3-)  (periplasm)
   Genes: BPFPEAIK_00930 and BPFPEAIK_00944

60. UDP-glucuronate C-4'' decarboxylase, EC 1.1.1.305
   NAD(1-) + UDP-alpha-D-glucuronate(3-) -> CO2 + NADH(2-) + UDP-beta-L-threo-pentopyranos-4-ulose(2-)  (cytosol)
   Genes: BPFPEAIK_05190

61. UDP-4''-ketopentose:UDP-4-amino-4-deoxy-L-arabinose aminotransferase, EC 2.6.1.87
   L-glutamate(1-) + UDP-beta-L-threo-pentopyranos-4-ulose(2-) <-> 2-oxoglutarate(2-) + UDP-4-amino-4-deoxy-beta-L-arabinopyranose(1-)  (cytosol)
   Genes: BPFPEAIK_05187

62. UDP-L-Ara4N formyltransferase, EC 2.1.2.13
   (6R)-10-formyltetrahydrofolate(2-) + UDP-4-amino-4-deoxy-beta-L-arabinopyranose(1-) -> hydron + (6S)-5,6,7,8-tetrahydrofolate(2-) + UDP-4-deoxy-4-formamido-beta-L-arabinopyranose(2-)  (cytosol)
   Genes: BPFPEAIK_05190

63. KDO(2)-lipid IV A transport via ABC system (periplasm to extracellular)
   ATP(4-) [cytosol] + H2O [cytosol] + (KDO)2-lipid IVA(6-) [periplasm] -> ADP(3-) [cytosol] + hydron [cytosol] + (KDO)2-lipid IVA(6-) [extracellular space] + phosphate [cytosol]
   Genes: BPFPEAIK_01703 and BPFPEAIK_01700 and BPFPEAIK_00069 and BPFPEAIK_00071 and BPFPEAIK_00070 and BPFPEAIK_01942 and BPFPEAIK_02748

64. 3-hydroxybenzoyl-CoA thioesterase
   3-hydroxybenzoyl-CoA(4-) + H2O -> 3-hydroxybenzoic acid + coenzyme A(4-)  (cytosol)
   Genes: BPFPEAIK_02683

65. Rhamanosyl-N-acetylglucosamyl-undecaprenyl diphosphate O-acetyltransferase (LPS O16 antigen biosynthesis)
   Rhamanosyl-N-acetylglucosamyl-undecaprenyl diphosphate + acetyl-CoA(4-) -> O-acetyl-rhamanosyl-N-acetylglucosamyl-undecaprenyl diphosphate + coenzyme A(4-)  (cytosol)
   Genes: GAP

66. Glucosyltransferase I (LPS O16 antigen biosynthesis)
   O-acetyl-rhamanosyl-N-acetylglucosamyl-undecaprenyl diphosphate + UDP-alpha-D-glucose(2-) -> Glucosyl-O-acetyl-rhamanosyl-N-acetylglucosamyl-undecaprenyl diphosphate + hydron + UDP(3-)  (cytosol)
   Genes: GAP

67. Galactofuranosyltransferase (LPS O16 antigen biosynthesis)
   Glucosyl-O-acetyl-rhamanosyl-N-acetylglucosamyl-undecaprenyl diphosphate + UDP-alpha-D-galactofuranose(2-) -> Galactofuranosyl-glucosyl-O-acetyl-rhamanosyl-N-acetylglucosamyl-undecaprenyl diphosphate + hydron + UDP(3-)  (cytosol)
   Genes: GAP

68. Glucosyltransferase II (LPS O16 antigen biosynthesis)
   Galactofuranosyl-glucosyl-O-acetyl-rhamanosyl-N-acetylglucosamyl-undecaprenyl diphosphate + UDP-alpha-D-glucose(2-) -> O16 antigen undecaprenyl diphosphate + hydron + UDP(3-)  (cytosol)

69. O16 antigen (flippase, cytoplasm to periplasm)
   O16 antigen undecaprenyl diphosphate [cytosol] -> O16 antigen undecaprenyl diphosphate [periplasm]
   Genes: GAP

70. O16 antigen polymerase (periplasm)
   (O16 antigen)x2 undecaprenyl diphosphate + O16 antigen undecaprenyl diphosphate -> (O16 antigen)x3 undecaprenyl diphosphate + hydron + ditrans,polycis-undecaprenyl diphosphate(3-)  (periplasm)
   Genes: GAP

71. O16 antigen polymerase (periplasm)
   (O16 antigen)x3 undecaprenyl diphosphate + O16 antigen undecaprenyl diphosphate -> (O16 antigen)x4 undecaprenyl diphosphate + hydron + ditrans,polycis-undecaprenyl diphosphate(3-)  (periplasm)
   Genes: GAP

72. O16 antigen polymerase (periplasm)
   2 O16 antigen undecaprenyl diphosphate -> (O16 antigen)x2 undecaprenyl diphosphate + hydron + ditrans,polycis-undecaprenyl diphosphate(3-)  (periplasm)
   Genes: GAP

Genes: BPFPEAIK_00683, BPFPEAIK_02600, BPFPEAIK_02129, BPFPEAIK_03159, BPFPEAIK_03163, BPFPEAIK_03446, BPFPEAIK_04605, BPFPEAIK_05362, BPFPEAIK_02160, BPFPEAIK_02210, BPFPEAIK_00666, BPFPEAIK_06437, BPFPEAIK_03722, BPFPEAIK_00068, BPFPEAIK_02126, BPFPEAIK_02008, BPFPEAIK_03490, BPFPEAIK_02128, BPFPEAIK_02724, BPFPEAIK_00679, BPFPEAIK_03158, BPFPEAIK_00930, BPFPEAIK_00944, BPFPEAIK_05193, BPFPEAIK_00940, BPFPEAIK_05190, BPFPEAIK_05187, BPFPEAIK_05188, BPFPEAIK_05191, BPFPEAIK_05195, BPFPEAIK_05194, BPFPEAIK_00668, BPFPEAIK_00667, BPFPEAIK_00678, BPFPEAIK_00547, BPFPEAIK_01703, BPFPEAIK_01700, BPFPEAIK_00069, BPFPEAIK_00071, BPFPEAIK_00070, BPFPEAIK_01942, BPFPEAIK_02748, BPFPEAIK_05071, BPFPEAIK_02683, GAP, BPFPEAIK_00681, BPFPEAIK_00682

Subsystem: Lipopolysaccharide Biosynthesis / Recycling